Cationic antimicrobial peptide (CAMP) resistance - Enterobacter sp. ODB01
KEGG pathway end01503
Organism: Enterobacter sp. ODB01 (Prokaryotes > Bacteria > Enterobacteria > Enterobacter)
Genes are placed on KEGG's reference pathway by orthology. The organism may not use every step.
Class: Human Diseases > Drug resistance: antimicrobial

Cationic antimicrobial peptides (CAMPs) play an important role in host defense against microbial infection and are key components of the innate immune response. These are found among all classes of life ranging from prokaryotes to humans. In addition to the natural peptides, thousands of synthetic variants have been produced. CAMPs weaken the integrity of the bacterial inner and outer membranes and subsequently kill bacterial cells. On the other hand, bacteria have developed a number of mechanisms against CAMPs. These resistance mechanisms include decreased affinity to CAMPs by substitution of anionic cell surface constituents with cationic molecules; biosynthesis and crosslinking of cell envelope components; external trapping mechanisms that bind or neutralize the CAMPs by direct secretion of proteins, or the release of CAMPs binding molecules from the host cell surface; membrane efflux pumps; and production of peptidases.

Interactions and regulation (reference wiring, genes placed by orthology)
* C18G peptide activates A4308_13465 [phoQ].
* A4308_13465 [phoQ] activates A4308_13470 [phoP].
* A4308_13470 [phoP] induces expression of pagP, A4308_05630 [arnC], A4308_05625 [arnA], A4308_05620 [arnD], arnT, A4308_05610 [arnE] and A4308_05605 [arnF].
* A4308_04305 [basS] activates A4308_04300 [basR].
* A4308_04300 [basR] induces expression of A4308_05630 [arnC], A4308_05625 [arnA], A4308_05620 [arnD], arnT, A4308_05610 [arnE], A4308_05605 [arnF] and A4308_14265 [eptA].
* A4308_16605 [sapA] binds A4308_16610 [sapB].
* cpxA activates A4308_06685 [cpxR].
* A4308_06685 [cpxR] induces expression of amiC/A4308_00795 [amiABC]/A4308_20795 [amiABC], A4308_10870 [ldtA_B_C_E] group (A4308_10870 [ldtA_B_C_E], A4308_13380 [ldtA_B_C_E], A4308_14105 [ldtA_B_C_E], A4308_19095 [ldtA_B_C_E]), A4308_06970 [dsbA], A4308_05300 [PPIA] and A4308_15630 [marA].
* A4308_15630 [marA] induces expression of A4308_09130 [acrA]/A4308_09520 [acrA], A4308_09125 [acrB]/A4308_09525 [acrB] and A4308_03625 [tolC].
* A4308_16620 [sapD] binds A4308_16610 [sapB].
* A4308_16625 [sapF] binds A4308_16615 [sapC].
* A4308_09130 [acrA]/A4308_09520 [acrA] binds A4308_09125 [acrB]/A4308_09525 [acrB].
* The complex of A4308_09130 [acrA]/A4308_09520 [acrA] + A4308_09125 [acrB]/A4308_09525 [acrB] binds A4308_03625 [tolC].
* A4308_12095 [dltD] binds A4308_12090 [dltB].
* A4308_12080 [dltC] binds D-Alanine.

Genes
* A4308_13465: sensor protein PhoQ [K07637; EC 2.7.13.3]
* A4308_13470: DNA-binding response regulator [K07660]
* A4308_08080: phosphoethanolamine transferase [K12975; EC 2.7.8.42]
* pagP (A4308_09990): phospholipid:lipid A palmitoyltransferase [K12973; EC 2.3.1.251]
* A4308_05630: undecaprenyl-phosphate 4-deoxy-4-formamido-L-arabinose transferase [K10012; EC 2.4.2.53]
* A4308_05625: bifunctional UDP-glucuronic acid oxidase/UDP-4-amino-4-deoxy-L-arabinose formyltransferase [K10011; EC 2.1.2.13, 1.1.1.305]
* A4308_05620: 4-deoxy-4-formamido-L-arabinose-phosphoundecaprenol deformylase [K13014; EC 3.5.1.-]
* arnT (A4308_05615): 4-amino-4-deoxy-L-arabinose lipid A transferase [K07264; EC 2.4.2.43]
* A4308_05610: 4-amino-4-deoxy-L-arabinose-phospho-UDP flippase [K12962]
* A4308_05605: 4-amino-4-deoxy-L-arabinose-phospho-UDP flippase [K12963]
* A4308_04305: two-component sensor histidine kinase [K07643; EC 2.7.13.3]
* A4308_04300: DNA-binding response regulator [K07771]
* A4308_14265: phosphoethanolamine transferase EptA [K03760; EC 2.7.8.43]
* A4308_16605: peptide ABC transporter substrate-binding protein SapA [K19226]
* A4308_16610: peptide ABC transporter permease [K19227]
* A4308_16615: peptide ABC transporter permease [K19228]
* A4308_16620: peptide ABC transporter ATP-binding protein [K19229]
* A4308_16625: peptide ABC transporter ATP-binding protein [K19230]
* cpxA (A4308_06690): two-component system sensor histidine kinase CpxA [K07640; EC 2.7.13.3]
* A4308_06685: DNA-binding response regulator [K07662]
* A4308_00795: N-acetylmuramoyl-L-alanine amidase AmiB [K01448; EC 3.5.1.28]
* amiC (A4308_02680): N-acetylmuramoyl-L-alanine amidase [K01448; EC 3.5.1.28]
* A4308_20795: N-acetylmuramoyl-L-alanine amidase [K01448; EC 3.5.1.28]
* A4308_10870: L,D-transpeptidase [K19236]
* A4308_13380: peptigoglycan-binding protein LysM [K19236]
* A4308_14105: murein L,D-transpeptidase [K19236]
* A4308_19095: L,D-transpeptidase [K19236]
* A4308_06970: protein disulfide isomerase [K03673; EC 1.8.4.15]
* A4308_05300: peptidylprolyl isomerase [K03767; EC 5.2.1.8]
* A4308_15630: transcriptional regulator [K13632]
* A4308_09130: efflux transporter periplasmic adaptor subunit [K03585]
* A4308_09520: efflux transporter periplasmic adaptor subunit [K03585]
* A4308_09125: aminoglycoside/multidrug transporter subunit AcrD [K18138]
* A4308_09525: multidrug RND transporter [K18138]
* A4308_03625: outer membrane channel protein TolC [K12340]
* A4308_12085: D-alanine--poly(phosphoribitol) ligase [K03367; EC 6.1.1.13]
* A4308_12090: membrane-bound O-acyltransferase [K03739]
* A4308_12080: hypothetical protein [K14188; EC 6.1.1.13]
* A4308_12095: DltD [K03740]
